Fig3A_workspace (cristalzucsd/Achromobacter_xylosoxidans): Citric Acid Cycle
Organism: Achromobacter
17 reactions and 25 genes.
The model file names no subsystems; reactions are grouped by the subsystem or pathway that their identifiers have in BiGG, VMH, KEGG or MetaCyc, so a group may be only a fragment of its pathway.

1. Oxoglutarate dehydrogenase (dihydrolipoamide S-succinyltransferase) (R_AKGDb), EC 2.3.1.61
   CoA + S Succinyldihydrolipoamide => Dihydrolipoamide + Succinyl-CoA  (cytosol)
   Genes: G_fig_222_273_peg_1499 [fig_222_273_peg_1499]
   MetaNetX MNXR95656

2. Succinyl-CoA synthetase (ADP-forming) (R_SUCOAS), EC 6.2.1.5
   ATP + CoA + Succinate <=> ADP + Phosphate + Succinyl-CoA  (cytosol)
   Genes: G_fig_222_273_peg_1710 [fig_222_273_peg_1710] or G_fig_222_273_peg_1711 [fig_222_273_peg_1711] or (G_fig_222_273_peg_1710 [fig_222_273_peg_1710] and G_fig_222_273_peg_1711 [fig_222_273_peg_1711])
   Rhea 17661, 17662; KEGG R00405; MetaNetX MNXR104635

3. Fumarate reductase (R_FRD3), EC 1.3.99.1
   2-Demethylmenaquinol 8 + Fumarate => 2-Demethylmenaquinone 8 + Succinate  (cytosol)
   Genes: G_fig_222_273_peg_1482 [fig_222_273_peg_1482] and G_fig_222_273_peg_1483 [fig_222_273_peg_1483] and G_fig_222_273_peg_1484 [fig_222_273_peg_1484] and G_fig_222_273_peg_1485 [fig_222_273_peg_1485]
   MetaNetX MNXR99639

4. Fumarase (R_FUM), EC 4.2.1.2
   Fumarate + H2O <=> L-Malate  (cytosol)
   Genes: G_fig_222_273_peg_1007 [fig_222_273_peg_1007] or G_fig_222_273_peg_967 [fig_222_273_peg_967]
   Rhea 12460, 12461; KEGG R01082; MetaNetX MNXR99705

5. Malate dehydrogenase (R_MDH), EC 1.1.1.299, 1.1.1.37
   L-Malate + NAD+ <=> H+ + NADH + Oxaloacetate  (cytosol)
   Genes: G_fig_222_273_peg_1480 [fig_222_273_peg_1480] or G_fig_222_273_peg_4000 [fig_222_273_peg_4000]
   Rhea 21432, 21433; KEGG R00342; MetaNetX MNXR101439

6. Citrate synthase (R_CS), EC 2.3.3.1, 2.3.3.16, 2.3.3.3
   Acetyl-CoA + H2O + Oxaloacetate => Citrate + CoA + H+  (cytosol)
   Genes: G_fig_222_273_peg_1487 [fig_222_273_peg_1487] or G_fig_222_273_peg_3454 [fig_222_273_peg_3454]
   Rhea 16845, 16846; KEGG R00351; MetaNetX MNXR96920

7. Aconitate hydratase (R_ACONT), EC 4.2.1.3
   Citrate <=> Isocitrate  (cytosol)
   Genes: G_fig_222_273_peg_4299 [fig_222_273_peg_4299] or G_fig_222_273_peg_4738 [fig_222_273_peg_4738] or G_fig_222_273_peg_5110 [fig_222_273_peg_5110] or G_fig_222_273_peg_5449 [fig_222_273_peg_5449]
   Rhea 10336, 10337; KEGG R01324; MetaNetX MNXR95384

8. Aconitase (half-reaction B, Isocitrate hydro-lyase) (R_ACONTb), EC 4.2.1.3
   Cis-Aconitate + H2O <=> Isocitrate  (cytosol)
   Genes: G_fig_222_273_peg_4299 [fig_222_273_peg_4299] or G_fig_222_273_peg_4738 [fig_222_273_peg_4738]
   Rhea 22144, 22145; KEGG R01900; MetaNetX MNXR95387

9. Isocitrate dehydrogenase (NADP) (R_ICDHyr), EC 1.1.1.42
   Isocitrate + NADP+ <=> 2-Oxoglutarate + CO2 + NADPH  (cytosol)
   Genes: G_fig_222_273_peg_1170 [fig_222_273_peg_1170] or G_fig_222_273_peg_2894 [fig_222_273_peg_2894]
   Rhea 19629, 19630; KEGG R00267; MetaNetX MNXR100781

10. 2-Oxogluterate dehydrogenase (R_AKGDH), EC 1.2.1.52, 1.2.4.2, 1.8.1.4, 2.3.1.61
   2-Oxoglutarate + CoA + NAD+ => CO2 + NADH + Succinyl-CoA  (cytosol)
   Genes: (G_fig_222_273_peg_1498 [fig_222_273_peg_1498] and G_fig_222_273_peg_2557 [fig_222_273_peg_2557]) or (G_fig_222_273_peg_1498 [fig_222_273_peg_1498] and G_fig_222_273_peg_1499 [fig_222_273_peg_1499] and G_fig_222_273_peg_1500 [fig_222_273_peg_1500]) or (G_fig_222_273_peg_1498 [fig_222_273_peg_1498] and G_fig_222_273_peg_1499 [fig_222_273_peg_1499] and G_fig_222_273_peg_2557 [fig_222_273_peg_2557])
   Rhea 27786, 27787; KEGG R08549; MetaNetX MNXR95655

11. MNXR84838 (R_KGD2)
   2-Oxoglutarate + CoA + 2 Oxidized ferredoxin => CO2 + 2 Reduced ferredoxin + H+ + Succinyl-CoA  (cytosol)

12. Aconitase (half-reaction A, Citrate hydro-lyase) (R_ACONTa), EC 4.2.1.3
   Citrate <=> Cis-Aconitate + H2O  (cytosol)
   Genes: G_fig_222_273_peg_4299 [fig_222_273_peg_4299] or G_fig_222_273_peg_4738 [fig_222_273_peg_4738]
   Rhea 10228, 10229; KEGG R01325; MetaNetX MNXR95386

13. Citrate lyase (R_CITL), EC 4.1.3.6
   Citrate => Acetate + Oxaloacetate  (cytosol)
   Genes: G_fig_222_273_peg_3114 [fig_222_273_peg_3114] or G_fig_222_273_peg_993 [fig_222_273_peg_993]
   Rhea 10760, 10761; KEGG R00362; MetaNetX MNXR96731

14. Malate dehydrogenase (ubiquinone 8 as acceptor) (R_MDH2)
   L-Malate + Ubiquinone-8 => Oxaloacetate + Ubiquinol-8  (cytosol)
   Genes: G_fig_222_273_peg_2997 [fig_222_273_peg_2997]
   Rhea 29083, 29084; MetaNetX MNXR101440

15. Malate dehydrogenase (menaquinone 8 as acceptor) (R_MDH3)
   L-Malate + Menaquinone 8 => Menaquinol 8 + Oxaloacetate  (cytosol)
   Genes: G_fig_222_273_peg_2997 [fig_222_273_peg_2997]
   Rhea 29087, 29088; MetaNetX MNXR101441

16. Fumarate reductase (R_FRD2)
   Fumarate + Menaquinol 8 => Menaquinone 8 + Succinate  (cytosol)
   Genes: G_fig_222_273_peg_1482 [fig_222_273_peg_1482] and G_fig_222_273_peg_1483 [fig_222_273_peg_1483] and G_fig_222_273_peg_1484 [fig_222_273_peg_1484] and G_fig_222_273_peg_1485 [fig_222_273_peg_1485]
   Rhea 29215, 29216; MetaNetX MNXR99637

17. Succinate dehydrogenase (R_SUCD1), EC 1.3.5.1
   FADH2 + Fumarate => FAD + Succinate  (cytosol)
   Genes: G_fig_222_273_peg_1482 [fig_222_273_peg_1482] and G_fig_222_273_peg_1483 [fig_222_273_peg_1483] and G_fig_222_273_peg_1484 [fig_222_273_peg_1484] and G_fig_222_273_peg_1485 [fig_222_273_peg_1485]
   Rhea 30343, 30344; KEGG R00408; MetaNetX MNXR99636

Genes: G_fig_222_273_peg_4299, G_fig_222_273_peg_4738, G_fig_222_273_peg_5110, G_fig_222_273_peg_5449, G_fig_222_273_peg_1498, G_fig_222_273_peg_2557, G_fig_222_273_peg_1499, G_fig_222_273_peg_1500, G_fig_222_273_peg_3114, G_fig_222_273_peg_993, G_fig_222_273_peg_1487, G_fig_222_273_peg_3454, G_fig_222_273_peg_1482, G_fig_222_273_peg_1483, G_fig_222_273_peg_1484, G_fig_222_273_peg_1485, G_fig_222_273_peg_1007, G_fig_222_273_peg_967, G_fig_222_273_peg_1170, G_fig_222_273_peg_2894, G_fig_222_273_peg_1480, G_fig_222_273_peg_4000, G_fig_222_273_peg_2997, G_fig_222_273_peg_1710, G_fig_222_273_peg_1711